Murein Recycling in an organism or community that the file does not name
Subsystem of SRR9274690.asm1 (Gibbons-Lab/2021_microbiome_course_data), a genome-scale metabolic model of an organism or community that the file does not name. It holds 13 reactions and 8 genes.
The model file names no subsystems; reactions are grouped by the subsystem or pathway that their identifiers have in BiGG, VMH, KEGG or MetaCyc, so a group may be only a fragment of its pathway.

- N-Acetyl-D-glucosamine + ATP => N-Acetyl-D-glucosamine 6-phosphate + ADP + H+ in the cytosol. N-acetylglucosamine kinase (EC 2.7.1.59), no gene assigned.
- D-Alanyl-D-alanine + H2O => 2 D-Alanine in the cytosol. D-alanine-D-alanine dipeptidase (EC 3.4.13.22), encoded by k141_40_17.
- L-alanine-L-glutamate + H2O => L-Alanine + L-Glutamate in the cytosol. L-alanyl-gamma-L-glutamate peptidase (EC 3.4.13.18), no gene assigned.
- H2O + Two disacharide linked murein units, tripeptide crosslinked tetrapeptide (A2pm->D-ala) (middle of chain) => Two linked disacharide tetrapeptide and tripeptide murein units (uncrosslinked, middle of chain) in the periplasm. Murein D,D-endopeptidase (murein3px4p) (periplasm), no gene assigned.
- Two linked disacharide tetrapeptide and tripeptide murein units (uncrosslinked, middle of chain) => N-Acetyl-D-glucosamine(anhydrous)N-Acetylmuramyl-tripeptide + N-Acetyl-D-glucosamine(anhydrous)N-Acetylmuramyl-tetrapeptide in the periplasm. Murein lytic transglycosylase (murein4p3p) (periplasm), no gene assigned.
- N-Acetyl-D-glucosamine(anhydrous)N-Acetylmuramyl-tripeptide + H2O => L-alanine-D-glutamate-meso-2,6-diaminoheptanedioate + N-Acetyl-D-glucosamine(anhydrous)N-Acetylmuramic acid in the periplasm. N-Acetyl-D-glucosamine(anhydrous)N-Acetylmuramyl-tripeptide amidase (periplasm), no gene assigned.
- L-alanine-D-glutamate-meso-2,6-diaminoheptanedioate [periplasm] + ATP [cytosol] + H2O [cytosol] => L-alanine-D-glutamate-meso-2,6-diaminoheptanedioate [cytosol] + ADP [cytosol] + H+ [cytosol] + Phosphate [cytosol]. Tripeptide (LalaDgluMdap) transport via ABC system (periplasm), encoded by k141_60_51 or (k141_60_51 and k141_87_11) or (k141_60_51 and k141_60_89 and k141_88_76) or (k141_60_51 and k141_87_10 and k141_87_11) or (k141_60_51 and k141_87_11 and k141_88_76) or (k141_87_11 and k141_87_14 and k141_88_76).
- L-alanine-D-glutamate-meso-2,6-diaminoheptanedioate + ATP + UDP-N-acetylmuramate => ADP + H+ + Phosphate + UDP-N-acetylmuramoyl-L-alanyl-D-gamma-glutamyl-meso-2,6-diaminopimelate in the cytosol. UDP-N-acetylmuramate:L-alanyl-gamma-D-glutamyl-meso-diaminopimelate ligase, encoded by k141_60_34.
- N-Acetyl-D-glucosamine(anhydrous)N-Acetylmuramyl-tetrapeptide + H2O => L-alanine-D-glutamate-meso-2,6-diaminoheptanedioate-D-alanine + N-Acetyl-D-glucosamine(anhydrous)N-Acetylmuramic acid in the periplasm. N-Acetyl-D-glucosamine(anhydrous)N-Acetylmuramyl-tetrapeptide amidase (periplasm), no gene assigned.
- L-alanine-D-glutamate-meso-2,6-diaminoheptanedioate-D-alanine [periplasm] + ATP [cytosol] + H2O [cytosol] => L-alanine-D-glutamate-meso-2,6-diaminoheptanedioate-D-alanine [cytosol] + ADP [cytosol] + H+ [cytosol] + Phosphate [cytosol]. Tetrapeptide (LalaDgluMdapDala) transport via ABC system (periplasm), encoded by k141_60_51 or (k141_60_51 and k141_87_11) or (k141_60_51 and k141_60_89 and k141_87_10) or (k141_60_51 and k141_87_10 and k141_87_11) or (k141_87_10 and k141_87_11 and k141_87_14).
- L-alanine-D-glutamate-meso-2,6-diaminoheptanedioate-D-alanine + ATP + UDP-N-acetylmuramate => ADP + H+ + Phosphate + UDP-N-acetylmuramoyl-L-alanyl-D-gamma-glutamyl-meso-2,6-diaminopimelate-D-alanine in the cytosol. UDP-N-acetylmuramate:L-alanyl-gamma-D-glutamyl-meso-diaminopimelate-D-alanine ligase, encoded by k141_60_34.
- H2O + UDP-N-acetylmuramoyl-L-alanyl-D-gamma-glutamyl-meso-2,6-diaminopimelate-D-alanine => D-Alanine + UDP-N-acetylmuramoyl-L-alanyl-D-gamma-glutamyl-meso-2,6-diaminopimelate in the cytosol. UDP-N-acetylmuramoyl-L-alanyl-D-gamma-glutamyl-meso-2,6-diaminopimelate-D-alanine L,D-carboxypeptidase, no gene assigned.
- H2O + Two disacharide linked murein units, pentapeptide corsslinked tripeptide (A2pm->A2pm) (middle of chain) => Two linked disacharide pentapeptide and tripeptide murein units (uncrosslinked, middle of chain) in the periplasm. Murein L,D-endopeptidase (murein5px3p) (periplasm), no gene assigned.

Genes: k141_60_51, k141_87_11, k141_60_89, k141_88_76, k141_87_10, k141_87_14, k141_40_17, k141_60_34